Path2Models BMID000000141484: Cysteine and methionine metabolism
Organism: Sulfolobus acidocaldarius (strain ATCC 33909 / DSM 639 / JCM 8929 / NBRC 15157 / NCIMB 11770)
31 reactions and 34 genes.
The model assigns no subsystems; reactions are grouped by the KEGG pathway of their KEGG reaction, so a group may be only a fragment of its pathway. Arrows are two-way because the pipeline did not curate directions.

reaction | equation | compartment | EC | gene rule | PMID
MNXR861_i: ATP:L-aspartate 4-phosphotransferase | ATP + L-aspartate(1-) <=> 4-phosphonato-L-aspartic acid(2-) + ADP | intracellular | 2.7.2.4 | SACI_RS06755 [Saci_1412] or MetaCyc_GH9J_1390_MONOMER | -
MNXR832_i: L-Aspartate-4-semialdehyde:NADP+ oxidoreductase (phosphorylating) | H(+) + 4-phosphonato-L-aspartic acid(2-) + NADPH <=> L-aspartate 4-semialdehyde + NADP(+) + phosphate | intracellular | 1.2.1.11 | asd [Saci_1411] or asd [Saci_2147] or MetaCyc_GH9J_1389_MONOMER or MetaCyc_GH9J_2106_MONOMER or MetaCyc_GH9J_2327_MONOMER | -
MNXR3044_i: L-Homoserine:NAD+ oxidoreductase | H(+) + NADH(2-) + L-aspartate 4-semialdehyde <=> L-homoserine zwitterion + NAD(+) | intracellular | 1.1.1.3 | SACI_RS07805 [Saci_1636] | -
MNXR3045_i: L-homoserine:NADP+ oxidoreductase | H(+) + L-aspartate 4-semialdehyde + NADPH <=> L-homoserine zwitterion + NADP(+) | intracellular | 1.1.1.3 | SACI_RS07805 [Saci_1636] or MetaCyc_GH9J_1607_MONOMER | -
MNXR3639_i: S-methyl-5'-thioadenosine:phosphate S-methyl-5-thio-alpha-D-ribosyl-transferase | adenine + S-methyl-5-thio-alpha-D-ribose 1-phosphate(2-) <=> 5'-S-methyl-5'-thioadenosine + phosphate | intracellular | 2.4.2.28 | SACI_RS04760 [Saci_0997] or SACI_RS05950 [Saci_1247] or MetaCyc_GH9J_982_MONOMER or MetaCyc_GH9J_1224_MONOMER | -
MNXR4892_i: S-adenosylmethioninamine:putrescine 3-aminopropyltransferase | H(+) + spermidine(3+) + 5'-S-methyl-5'-thioadenosine <=> putrescine + S-adenosylmethioninaminium | intracellular | 2.5.1.16 | speE [Saci_0643] or MetaCyc_GH9J_634_MONOMER | -
MNXR484_i: S-adenosyl-L-methionine carboxy-lyase [(5-deoxy-5-adenosyl)(3-aminopropyl)methylsulfonium-forming] | H(+) + S-adenosyl-L-methionine <=> CO(2) + S-adenosylmethioninaminium | intracellular | 4.1.1.50 | speD [Saci_1363] or speD [Saci_1568] or MetaCyc_GH9J_1341_MONOMER or MetaCyc_GH9J_1540_MONOMER | -
MNXR4895_i: S-adenosylmethioninamine:spermidine 3-aminopropyltransferase | H(+) + 5'-S-methyl-5'-thioadenosine + spermine(4+) <=> spermidine(3+) + S-adenosylmethioninaminium | intracellular | 2.5.1.16, 2.5.1.22 | speE [Saci_0643] | -
MNXR31786_i: L-cysteate:2-oxoglutarate aminotransferase | 2-oxoglutarate + L-cysteate(1-) <=> 3-sulfonatopyruvate(2-) + L-glutamate | intracellular | 2.6.1.1 | SACI_RS06835 [Saci_1428] or MetaCyc_GH9J_247_MONOMER or MetaCyc_GH9J_1406_MONOMER or MetaCyc_GH9J_1806_MONOMER | -
MNXR54915_i: 3-sulfino-L-alanine:2-oxoglutarate aminotransferase | 2-oxoglutarate + 3-sulfino-L-alanine <=> 3-sulfinyl-pyruvate + L-glutamate | intracellular | 2.6.1.-, 2.6.1.1 | SACI_RS06835 [Saci_1428] | -
MNXR30967_i: L-Cysteine:2-oxoglutarate aminotransferase | 2-oxoglutarate + L-cysteine zwitterion <=> 3-mercaptopyruvate + L-glutamate | intracellular | 2.6.1.1, 2.6.1.3 | SACI_RS06835 [Saci_1428] | -
MNXR5885_i: 3-Mercaptopyruvate:cyanide sulfurtransferase | pyruvate + trioxidosulfanidosulfate(1-) <=> 3-mercaptopyruvate + HSO(3)(-) | intracellular | 2.8.1.2 | SACI_RS10625 [Saci_2198] | -
MNXR1357_i: L-cysteine:2-oxoglutarate aminotransferase | 2-oxoglutarate + L-cysteine zwitterion <=> 3-mercaptopyruvate + glutamate(1-) | intracellular | 2.6.1.1 | SACI_RS06835 [Saci_1428] | -
MNXR14935_i: O-acetyl-L-homoserine acetate-lyase (L-homocysteine forming) | H(+) + thioredoxin + trioxidosulfanidosulfate(1-) + O-acetyl-L-homoserine zwitterion <=> homocysteine zwitterion + thioredoxin disulfide + acetate + HSO(3)(-) | intracellular | 2.5.1.49 | SACI_RS04640 [Saci_0971] | -
MNXR30965_i: O3-acetyl-L-serine:hydrogen-sulfide 2-amino-2-carboxyethyltransferase | acetate + L-cysteine zwitterion <=> O-acetyl-L-serine zwitterion + hydrogen sulfide | intracellular | 2.5.1.47, 2.5.1.49, 2.5.1.65, 4.2.99.8 | SACI_RS07045 [Saci_1475] or MetaCyc_GH9J_1450_MONOMER | -
MNXR1354_i: O3-Acetyl-L-serine acetate-lyase (adding hydrogen sulfide) | H(+) + S-sulfo-L-cysteine + acetate <=> trioxidosulfanidosulfate(1-) + O-acetyl-L-serine zwitterion | intracellular | 2.5.1.47, 2.5.1.48 | MetaCyc_GH9J_1450_MONOMER | -
MNXR4808_i: acetyl-CoA:L-serine O-acetyltransferase | CoA + O-acetyl-L-serine zwitterion <=> acetyl-CoA(4-) + L-serine | intracellular | 2.3.1.30 | - | -
MNXR32404_i: O4-succinyl-L-homoserine:hydrogen sulfide S-(3-amino-3-carboxypropyl)transferase | O-succinyl-L-homoserinate(1-) + hydrogen sulfide <=> homocysteine zwitterion + succinate(2-) | intracellular | 2.5.1.-, 2.5.1.48, 4.2.99.9 | SACI_RS04640 [Saci_0971] | -
MNXR7613_i: 5-Methyltetrahydropteroyltri-L-glutamate:L-homocysteine S-methyltransferase | homocysteine zwitterion + 5-methyltetrahydropteroyltri-L-glutamate(4-) <=> tetrahydropteroyltri-L-glutamate(4-) + L-methionine zwitterion | intracellular | 2.1.1.14 | SACI_RS03960 [Saci_0827] or SACI_RS03965 [Saci_0828] or MetaCyc_GH9J_814_MONOMER or MetaCyc_GH9J_813_MONOMER | -
MNXR3487_i: ATP:L-methionine S-adenosyltransferase | H2O + ATP + L-methionine zwitterion <=> diphosphate(3-) + S-adenosyl-L-methionine + phosphate | intracellular | 2.5.1.6 | SACI_RS03820 [Saci_0798] or MetaCyc_GH9J_785_MONOMER | -
MNXR59724_i: S-Adenosyl-L-methionine:DNA (cytosine-5-)-methyltransferase | H(+) + a DNA 5-methylcytosine + S-adenosyl-L-homocysteine <=> DNA-Cytosines + S-adenosyl-L-methionine | intracellular | 2.1.1.37 | SACI_RS03100 [Saci_0651] | -
MNXR2929_i: S-Adenosyl-L-methionine:L-homocysteine S-methyltransferase | H(+) + S-adenosyl-L-homocysteine + L-methionine zwitterion <=> homocysteine zwitterion + S-adenosyl-L-methionine | intracellular | 2.1.1.-, 2.1.1.10 | SACI_RS03960 [Saci_0827] or SACI_RS03965 [Saci_0828] | -
MNXR578_i: S-Adenosyl-L-homocysteine hydrolase | S-adenosyl-L-homocysteine + H2O <=> homocysteine zwitterion + adenosine | intracellular | 3.3.1.1 | ahcY [Saci_0646] or MetaCyc_GH9J_637_MONOMER | -
MNXR3495_i: 5-Methyltetrahydrofolate:L-homocysteine S-methyltransferase | L-methionine zwitterion + (6S)-5,6,7,8-tetrahydrofolate <=> homocysteine zwitterion + 5-methyltetrahydrofolate(2-) | intracellular | 2.1.1.13, 2.1.1.14 | SACI_RS03960 [Saci_0827] or SACI_RS03965 [Saci_0828] or MetaCyc_GH9J_814_MONOMER | -
MNXR949_i: Trimethylaminoacetate:L-homosysteine S-methyltransferase | homocysteine zwitterion + betaine <=> N,N-dimethylglycine zwitterion + L-methionine zwitterion | intracellular | 2.1.1.5 | SACI_RS03960 [Saci_0827] or SACI_RS03965 [Saci_0828] | -
MNXR30666_i: O-acetyl-L-homoserine:hydrogen sulfide S-(3-amino-3-carboxypropyl)transferase | O-acetyl-L-homoserine zwitterion + hydrogen sulfide <=> homocysteine zwitterion + acetate | intracellular | 2.5.1.49, 4.2.99.10, 4.2.99.8 | SACI_RS04640 [Saci_0971] or MetaCyc_GH9J_814_MONOMER | -
MNXR3488_i: O-Acetyl-L-homoserine succinate-lyase (adding cysteine) | H(+) + acetate + L-cystathionine dizwitterion <=> L-cysteine zwitterion + O-acetyl-L-homoserine zwitterion | intracellular | 2.5.1.48, 2.5.1.49, 4.2.99.9 | SACI_RS04640 [Saci_0971] | -
MNXR4843_i: O-Succinyl-L-homoserine succinate-lyase (adding cysteine) | H(+) + succinate(2-) + L-cystathionine dizwitterion <=> L-cysteine zwitterion + O-succinyl-L-homoserinate(1-) | intracellular | 2.5.1.48, 4.2.99.9 | SACI_RS04640 [Saci_0971] | -
MNXR4845_i: O-Succinyl-L-homoserine succinate-lyase (deaminating; 2-oxobutanoate-forming) | H(+) + H2O + O-succinyl-L-homoserinate(1-) <=> 2 H(+) + NH4(+) + 2-oxobutanoate + succinate(2-) | intracellular | 2.5.1.48, 4.2.99.9 | SACI_RS04640 [Saci_0971] | -
MNXR4623_i: S-(5-deoxy-D-ribos-5-yl)-L-homocysteine homocysteine-lyase [(4S)-4,5-dihydroxypentan-2,3-dione-forming] | homocysteine zwitterion + (S)-4,5-dihydroxypentane-2,3-dione <=> S-(5-deoxy-D-ribos-5-yl)-L-homocysteine zwitterion | intracellular | 4.4.1.21 | - | -
MNXR579_i: S-Adenosyl-L-homocysteine homocysteinylribohydrolase | adenine + S-(5-deoxy-D-ribos-5-yl)-L-homocysteine zwitterion <=> S-adenosyl-L-homocysteine + H2O | intracellular | 3.2.2.9 | - | -